Cardiolipin Biosynthesis CL(16:1(9Z)/18:1(9Z)/20:3(11Z,14Z,17Z)/14:0) (SMP0210112)

Organism: Homo sapiens
Category: Metabolite Pathway / Metabolic

Summary
Cardiolipin (CL) is an important component of the inner mitochondrial membrane where it constitutes about 20% of the total lipid composition. It is essential for the optimal function of numerous enzymes that are involved in mitochondrial energy metabolism (Wikipedia). Cardiolipin biosynthesis occurs mainly in the mitochondria, but there also exists an alternative synthesis route for CDP-diacylglycerol that takes place in the endoplasmic reticulum. This second route may supplement this pathway. All membrane-localized enzymes are coloured dark green in the image. First, dihydroxyacetone phosphate (or glycerone phosphate) from glycolysis is used by the cytosolic enzyme glycerol-3-phosphate dehydrogenase [NAD(+)] to synthesize sn-glycerol 3-phosphate. Second, the mitochondrial outer membrane enzyme glycerol-3-phosphate acyltransferase esterifies an acyl-group to the sn-1 position of sn-glycerol 3-phosphate to form 1-acyl-sn-glycerol 3-phosphate (lysophosphatidic acid or LPA). Third, the enzyme 1-acyl-sn-glycerol-3-phosphate acyltransferase converts LPA into phosphatidic acid (PA or 1,2-diacyl-sn-glycerol 3-phosphate) by esterifying an acyl-group to the sn-2 position of the glycerol backbone. PA is then transferred to the inner mitochondrial membrane to continue cardiolipin synthesis. Fourth, magnesium-dependent phosphatidate cytidylyltransferase catalyzes the conversion of PA into CDP-diacylglycerol. Fifth, CDP-diacylglycerol--glycerol-3-phosphate 3-phosphatidyltransferase synthesizes phosphatidylglycerophosphate (PGP). Sixth, phosphatidylglycerophosphatase and protein-tyrosine phosphatase dephosphorylates PGP to form phosphatidylglycerol (PG). Last, cardiolipin synthase catalyzes the synthesis of cardiolipin by transferring a phosphatidyl group from a second CDP-diacylglycerol to PG. It requires a divalent metal cation cofactor.

References
PMID 16678169, PMID 21173190, PMID 22409430, PMID 18238778, PMID 16460752, PMID 24549054, PMID 7772607, PMID 14702039, PMID 17974005